Monobactam biosynthesis - Actinoalloteichus sp. AHMU CJ021
KEGG pathway acta00261
Organism: Actinoalloteichus sp. AHMU CJ021 (Prokaryotes > Bacteria > Actinomycetota > Actinoalloteichus)
Projected from a reference pathway through KEGG orthologs, so not all of it need apply to this organism.
Only part of this genome's gene assignments is listed here.
Class: Metabolism > Biosynthesis of other secondary metabolites

Monobactams are beta-lactam antibiotics containing a monocyclic beta-lactam nucleus, which is structurally different from penicillin and cephalosporin core structures with another fused ring. This diagram shows biosynthesis of nocardicin A, a naturally occurring monobactam, via the pentapeptide formed by condensation of L-4-hydroxyphenylglycine (L-pHPG), L-arginine and L-serine. Other naturally occurring monobactams are also shown but the biosynthetic pathway is not yet fully characterized. Sulfazecin and other 3-aminomonobactamic acid derivatives are derived from serine or threonine, and tabtoxinine-beta-lactam is a phytotoxin. Aztreonam, a synthetic monobactam originally isolated as SQ 26,180 from Chromobacterium violaceum, is the first clinically used monobactam.

Nocardicin A biosynthesis, L-pHPG + arginine + serine => nocardicin A (module M00736, complete in this genome)
(1) L-4-Hydroxyphenylglycine + L-Arginine + L-Serine => Nocardicin G. 5 ATP + 3 L-4-Hydroxyphenylglycine + L-Arginine + L-Serine + H2O <=> 5 AMP + 5 Diphosphate + Nocardicin G + L-4-Hydroxyphenylglycyl-L-arginine (R10880). Catalysed by MbtH protein: C1701_02825, C1701_15545, C1701_23425, C1701_26585; nocardicin nonribosomal peptide synthetase NocA: C1701_23405; nocardicin nonribosomal peptide synthetase NocB: C1701_23400.
(2) Nocardicin G => Isonocardicin C. S-Adenosyl-L-methionine + Nocardicin G <=> 5'-Methylthioadenosine + Isonocardicin C (R10881, EC 2.5.1.38). Catalysed by isonocardicin synthase: C1701_23395.
(3) Isonocardicin C <=> Nocardicin C (R10883, EC 5.1.1.14). Catalysed by nocardicin-A epimerase: C1701_23430.
(4) Nocardicin C => Nocardicin A. Nocardicin C + 4 Reduced ferredoxin + 4 H+ + 2 Oxygen <=> Nocardicin A + 4 Oxidized ferredoxin + 3 H2O (R10882, EC 1.14.15.43). Catalysed by nocardicin C N-oxygenase: C1701_23435.
(5) From the product of step 1: Nocardicin G => Nocardicin E. Reaction R10903.
(6) Nocardicin E => Isonocardicin A. S-Adenosyl-L-methionine + Nocardicin E <=> 5'-Methylthioadenosine + Isonocardicin A (R03072, EC 2.5.1.38). Catalysed by isonocardicin synthase: C1701_23395.
(7) Isonocardicin A <=> Nocardicin A (R03073, EC 5.1.1.14). Catalysed by nocardicin-A epimerase: C1701_23430.

Further reactions
L-Aspartate => 4-Phospho-L-aspartate. ATP + L-Aspartate <=> ADP + 4-Phospho-L-aspartate (R00480, EC 2.7.2.4). Catalysed by aspartate kinase: C1701_09870.
3-(4-Hydroxyphenyl)pyruvate => (S)-4-Hydroxymandelate. 3-(4-Hydroxyphenyl)pyruvate + Oxygen <=> (S)-4-Hydroxymandelate + CO2 (R06632, EC 1.13.11.46). Catalysed by 4-hydroxymandelate synthase: hppD (C1701_23410).

Other genes on the map
C1701_09865: aspartate-semialdehyde dehydrogenase [K00133; EC 1.2.1.11]

Modules complete in this genome
Nocardicin A biosynthesis, L-pHPG + arginine + serine => nocardicin A (M00736)
